Valine, leucine and isoleucine degradation in Gardnerella vaginalis
Subsystem of 2702.190 (emmamglass/Gardnerella_Pangenome), a genome-scale metabolic model of Gardnerella vaginalis. It holds 4 reactions and 3 genes.
The model file names no subsystems; reactions are grouped by the subsystem or pathway that their identifiers have in BiGG, VMH, KEGG or MetaCyc, so a group may be only a fragment of its pathway.
Identifiers like gvh:HMPREF9231_0304 are KEGG genes, often of other species, which seem to stand in for this genome's matching genes.

1. Propionyl-Coa Carboxylase (rxn20619_c), EC 6.4.1.3
   ATP + Propionyl-CoA + H2CO3 -> D-methylmalonyl-CoA + ADP + Phosphate + H+  (cytosol)
   Genes: gvh:HMPREF9231_0304 or gvg:HMPREF0421_21230

2. Valine Transaminase (rxn38055_c), EC 2.6.1.42, 2.6.1.6
   2-Oxoglutarate + L-Valine <-> L-Glutamate + 3-Methyl-2-oxobutanoate  (cytosol)
   Genes: gvg:HMPREF0421_20722

3. Isoleucine Transaminase (rxn38053_c), EC 2.6.1.42
   2-Oxoglutarate + L-Isoleucine <-> 3MOP + L-Glutamate  (cytosol)
   Genes: gvg:HMPREF0421_20722

4. BRANCHED-CHAINAMINOTRANSFERLEU-RXN (rxn38054_c), EC 2.6.1.42, 2.6.1.6, 2.6.1.67
   2-Oxoglutarate + L-Leucine <-> 4MOP + L-Glutamate  (cytosol)
   Genes: gvg:HMPREF0421_20722